One subsystem of blankName (QuantitativeBiology/ai-hackathon-humangem), a genome-scale metabolic model of Homo sapiens: 4 reactions and 1 gene.

reaction | equation | compartment | EC | gene rule | PMID
MAR20106 | 4-hydroxybenzoate + all-trans-decaprenyl-diphosphate -> PPi + 3-decaprenyl-4-hydroxybenzoate | cytosol | 2.5.1.39 | UBIAD1 | -
MAR20107 | 4-hydroxybenzoate + all-trans-decaprenyl-diphosphate -> PPi + 3-decaprenyl-4-hydroxybenzoate | endoplasmic reticulum | 2.5.1.39 | UBIAD1 | -
MAR20108 | 4-hydroxybenzoate + all-trans-decaprenyl-diphosphate -> PPi + 3-decaprenyl-4-hydroxybenzoate | Golgi apparatus | 2.5.1.39 | UBIAD1 | -
MAR20109 | 4-hydroxybenzoate + all-trans-decaprenyl-diphosphate -> PPi + 3-decaprenyl-4-hydroxybenzoate | nucleus | 2.5.1.39 | UBIAD1 | -

Subsystem: Ubiquinone and other terpenoid-quinone biosynthesis